# Triacylglycerol Degradation TG(22:0/22:1(13Z)/18:3(9Z,12Z,15Z)) (SMP0014047, PW014911)

Organism: Arabidopsis thaliana
Category: Metabolite Pathway / Metabolic

## Description
In higher plants, the primary seed storage reserve is triacylglycerol rather than carbohydrates. Thus, triacylglycerol degradation is an important pathway from which plants obtain energy for growth. First, triacylglycerol lipase, an enzyme localized to the oil body (storage vacuole) membrane, catalyzes the conversion of a triglyceride into a 1,2-diglyceride. Second, the predicted enzyme diglyceride lipase (coloured orange in the image) is theorized to catalyze the conversion of a 1,2-diglyceride iinto a 2-acylglycerol. Third, a 2-acylglycerol is spontaneously converted into a 1-monoglyceride. Fourth, acylhydrolase catalyzes the conversion of a 1-monoglyceride into glycerol. Fifth, glycerol kinase catalyzes the conversion of glycerol into glycerol 3-phosphate. Sixth, glycerol-3-phosphate dehydrogenase (coloured dark green in the image), localized to the mitochondrial inner membrane, catalyzes the conversion of glycerol 3-phosphate into glycerone phosphate.

## Proteins
glycerol kinase (NHO1, Q9M8L4); acylhydrolase (DSEL, O49523); glycerol 3-phosphate transporter (?, Z0Z000); glycerol-3-phosphate dehydrogenase (SDP6, Q9SS48); diglyceride lipase (?, Z0Z000); triacylglycerol lipase (SDP1, Q9LZA6)

## Metabolites
Adenosine diphosphate; Adenosine triphosphate; Alpha-Linolenic acid; Behenic acid; DG(22:0/22:1(13Z)/0:0); Erucic acid; Glycerol; Glycerol 3-phosphate; Glycerone phosphate; Hydrogen Ion; MG(0:0/22:1(13Z)/0:0); MG(22:1(13Z)/0:0/0:0); TG(22:0/22:1(13Z)/18:3(9Z,12Z,15Z)); Water; an electron-transfer quinone; electron-transfer quinol

## Reactions
1. TG(22:0/22:1(13Z)/18:3(9Z,12Z,15Z)) + Water => Alpha-Linolenic acid + Hydrogen Ion + DG(22:0/22:1(13Z)/0:0); catalysed by triacylglycerol lipase (SDP1); EC 3.1.1.3
2. Water + DG(22:0/22:1(13Z)/0:0) => MG(0:0/22:1(13Z)/0:0) + Hydrogen Ion + Behenic acid; catalysed by diglyceride lipase (?); EC 3.1.1.34/3.1.1.79
3. MG(0:0/22:1(13Z)/0:0) => MG(22:1(13Z)/0:0/0:0); spontaneous
4. Water + MG(22:1(13Z)/0:0/0:0) => Glycerol + Hydrogen Ion + Erucic acid; catalysed by acylhydrolase (DSEL); EC 3.1.1.23
5. Glycerol + Adenosine triphosphate <=> Adenosine diphosphate + Hydrogen Ion + Glycerol 3-phosphate; catalysed by glycerol kinase (NHO1); EC 2.7.1.30
6. Transport: Glycerol 3-phosphate [Cytosol] => Glycerol 3-phosphate [Mitochondrial Inner Membrane]; transporter: glycerol 3-phosphate transporter (?)
7. Glycerol 3-phosphate + an electron-transfer quinone => Glycerone phosphate + electron-transfer quinol; catalysed by glycerol-3-phosphate dehydrogenase (SDP6); EC 1.1.5.3

## Linked pathways
diacylglycerol and triacylglycerol biosynthesis via TG(22:0/22:1(13Z)/18:3(9Z,12Z,15Z))

## References
PMID 22303259, PMID 21477884, PMID 14756771, PMID 12586344, PMID 11130712, PMID 27862469, PMID 11130713